Results_151015_negative_control_0.25_iMM904_NADcorrected_1127_FTHFLm (tlawrence3/Tasmanian-Devil): Valine, leucine, and isoleucine metabolism
Organism: Saccharomyces cerevisiae S288C
11 reactions and 10 genes.
The model file names no subsystems; reactions are grouped by the subsystem or pathway that their identifiers have in BiGG, VMH, KEGG or MetaCyc, so a group may be only a fragment of its pathway.

1. 2 aceto 2 hydroxybutanoate synthase  mitochondrial (R_ACHBSm), EC 2.2.1.6
   2_Oxobutanoate + H + Pyruvate → S 2 Aceto 2 hydroxybutanoate + CO2  (mitochondrion)
   Genes: ILV6 [YCL009C] and ILV2 [YMR108W]

2. Ketol acid reductoisomerase  2 Aceto 2 hydroxybutanoate   mitochondrial (R_KARA2im), EC 1.1.1.86
   S 2 Aceto 2 hydroxybutanoate + H + Nicotinamide adenine dinucleotide phosphate reduced → R 2 3 Dihydroxy 3 methylpentanoate + NADP+  (mitochondrion)
   Genes: ILV5 [YLR355C]

3. Dihydroxy acid dehydratase  2 3 dihydroxy 3 methylpentanoate   mitochondrial (R_DHAD2m), EC 4.2.1.9
   R 2 3 Dihydroxy 3 methylpentanoate → S 3 Methyl 2 oxopentanoate + H2O  (mitochondrion)
   Genes: ILV3 [YJR016C]

4. Isoleucine transaminase  mitochondrial (R_ILETAm), EC 2.6.1.42
   2_Oxoglutarate + L_Isoleucine ⇌ S 3 Methyl 2 oxopentanoate + L_Glutamate  (mitochondrion)
   Genes: BAT1 [YHR208W]

5. 3-isopropylmalate dehydrogenase (R_IPMD), EC 1.1.1.85
   3 Carboxy 2 hydroxy 4 methylpentanoate + NAD+ → 3 Carboxy 4 methyl 2 oxopentanoate + H + Nicotinamide adenine dinucleotide reduced  (cytosol)
   Genes: LEU2 [YCL018W]

6. 2-Oxo-4-methyl-3-carboxypentanoate decarboxylation (R_OMCDC), EC 1.1.1.85
   3 Carboxy 4 methyl 2 oxopentanoate + H → 4 Methyl 2 oxopentanoate + CO2  (cytosol)
   Genes: BAT2 [YJR148W]

7. Leucine transaminase (R_LEUTA), EC 2.6.1.42, 2.6.1.6, 2.6.1.67
   2_Oxoglutarate + L_Leucine ⇌ 4 Methyl 2 oxopentanoate + L_Glutamate  (cytosol)
   Genes: BAT2 [YJR148W]

8. 3-isopropylmalate dehydratase (R_IPPMIa), EC 4.2.1.33
   3 Carboxy 2 hydroxy 4 methylpentanoate ⇌ 2_Isopropylmaleate + H2O  (cytosol)
   Genes: LEU1 [YGL009C]

9. 2-isopropylmalate hydratase (R_IPPMIb), EC 4.2.1.33
   2_Isopropylmaleate + H2O ⇌ 3 Carboxy 3 hydroxy 4 methylpentanoate  (cytosol)
   Genes: LEU1 [YGL009C]

10. L-threonine deaminase (R_THRD_L), EC 4.3.1.19
   L_Threonine → 2_Oxobutanoate + Ammonium  (cytosol)
   Genes: CHA1 [YCL064C] or SRY1 [YKL218C]

11. Valine transaminase  mitochondiral (R_VALTAim), EC 2.6.1.42, 2.6.1.6
   2_Oxoglutarate + L_Valine → 3 Methyl 2 oxobutanoate + L_Glutamate  (mitochondrion)
   Genes: BAT1 [YHR208W]